dTDP-N-acetylthomosamine biosynthesis in an organism or community that the file does not name
Subsystem of EL (cumbof/muODE), a genome-scale metabolic model of an organism or community that the file does not name. It holds 3 reactions and 2 genes.

- Glucose-1-phosphate + TTP <=> PPi + dTDPglucose in the cytosol. dTTP:alpha-D-glucose-1-phosphate thymidylyltransferase (EC 2.7.7.24), encoded by CP001726_1_2045. KEGG R02328; MetaNetX MNXR99846.
- dTDPglucose => H2O + dTDP-4-oxo-6-deoxy-D-glucose in the cytosol. dTDPglucose 4,6-hydro-lyase (EC 4.2.1.46), encoded by CP001726_1_2040. KEGG R06513; MetaNetX MNXR104761.
- Acetyl-CoA + dTDP-4-amino-4,6-dideoxy-D-galactose => H+ + CoA + dTDP-4-acetamido-4,6-dideoxy-D-galactose in the cytosol. dTDP-4-amino-4,6-dideoxy-D-glucose acetyltransferase (EC 2.3.1.39), no gene assigned. KEGG R10142; MetaNetX MNXR104757.